Folate metabolism in Bradyrhizobium japonicum USDA 124
Subsystem of AGORA2 Bradyrhizobium japonicum USDA 124, a genome-scale metabolic model of Bradyrhizobium japonicum USDA 124, version 2.01. It holds 23 reactions and 19 genes.

reaction | equation | compartment | EC | gene rule | PMID
ADCS: 4-amino-4-deoxychorismate synthase | chorismate + L-glutamine → 4-amino-4-deoxychorismate + L-glutamate | cytosol | 2.6.1.85 | 1038862.3.7903_22.peg | -
DHFS: dihydrofolate synthase | ATP + Dihydropteroate + L-glutamate → ADP + 7,8-Dihydrofolate + H+ + phosphate | cytosol | 6.3.2.12 | 1038862.3.1734_11_19.peg | -
DHFOR2: dihydrofolate reductase | 7,8-Dihydrofolate + NADP+ ⇌ Folate + NADPH | cytosol | 1.5.1.3 | B370_RS0100515 | -
DHFR: Dihydrofolate Reductase | 7,8-Dihydrofolate + H+ + NADPH ⇌ NADP+ + 5,6,7,8-Tetrahydrofolate | cytosol | 1.5.1.3 | 1038862.3.101_12.peg or 1038862.3.471_14.peg | -
FPGS_tm: TetrahydrofolateL-glutamate gamma-ligase (ADP-forming) | ATP + L-glutamate + 5,6,7,8-Tetrahydrofolate → ADP + H+ + phosphate + Tetrahydrofolyl-[Glu](2) | cytosol | 6.3.2.17 | 1038862.3.1734_11_19.peg | -
FPGS7: Folylpolyglutamate Synthetase (10Fthf) | 10-Formyltetrahydrofolate + ATP + 4 L-glutamate → 10-formyltetrahydrofolate-[Glu](5) + ADP + 3 H2O + H+ + phosphate | cytosol | 6.3.2.17 | B370_RS0117405 and B370_RS0117405 | -
AKP1: alkaline phosphatase (Dihydroneopterin) | 7,8-dihydroneopterin 3-triphosphate(4-) + 3 H2O → Dihydroneopterin + 2 H+ + 3 phosphate | cytosol | 3.1.3.1 | B370_RS0137085 or B370_RS0121245 or B370_RS46170 | -
DHNPA: dihydroneopterin aldolase | Dihydroneopterin → 2-Amino-4-hydroxy-6-hydroxymethyl-7,8-dihydropteridine + glycolaldehyde | cytosol | 4.1.2.25 | 1038862.3.3684_7.peg | -
DHPS: dihydropteroate synthase | 2-Amino-4-hydroxy-6-hydroxymethyl-7,8-dihydropteridine + 4-Aminobenzoate → Dihydropteroate + H2O | cytosol | 2.5.1.15 | B370_RS0138220 | -
HPPK: 2-amino-4-hydroxy-6-hydroxymethyldihydropteridine diphosphokinase | 2-Amino-4-hydroxy-6-hydroxymethyl-7,8-dihydropteridine + ATP → 2-Amino-4-hydroxy-6-hydroxymethyl-7,8-dihydropteridine diphosphate + AMP + H+ | cytosol | 2.7.6.3 | 1038862.3.3685.peg | -
FOLD3: dihydropteroate synthase | 2-Amino-4-hydroxy-6-hydroxymethyl-7,8-dihydropteridine diphosphate + 4-Aminobenzoate → Dihydropteroate + Diphosphate | cytosol | 2.5.1.15 | 1038862.3.3683.peg | -
DAPMDH: Meso-diaminopimelate D-dehydrogenase | meso-2,6-Diaminoheptanedioate + H2O + NADP+ ⇌ H+ + L-2-Amino-6-oxopimelate + NADPH + Ammonium | cytosol | 1.4.1.16 | 1038862.3.2693.peg | -
DNTPPA: Dihydroneopterin triphosphate pyrophosphatase | 7,8-dihydroneopterin 3-triphosphate(4-) + H2O → Dihydroneopterin monophosphate + H+ + Diphosphate | cytosol | 3.6.1.- | - | -
DNMPPA: Dihydroneopterin monophosphate dephosphorylase | Dihydroneopterin monophosphate + H2O → Dihydroneopterin + phosphate | cytosol | 3.6.1.- | - | -
FTHFCL: 5-Formethyltetrahydrofolate Cyclo-Ligase | 5-formyltetrahydrofolate(2-) + ATP → ADP + 5,10-Methenyltetrahydrofolate + phosphate | cytosol | 6.3.3.2 | B370_RS0130530 | -
MTHFC: Methenyltetrahydrofolate Cyclohydrolase | H2O + 5,10-Methenyltetrahydrofolate ⇌ 10-Formyltetrahydrofolate + H+ | cytosol | 3.5.4.9 | B370_RS0122280 and B370_RS0122280 | -
FTHFD: formyltetrahydrofolate deformylase | 10-Formyltetrahydrofolate + H2O → Formate + H+ + 5,6,7,8-Tetrahydrofolate | cytosol | 3.5.1.10 | B370_RS0112625 | -
MTHFD: Methylenetetrahydrofolate Dehydrogenase (NADP) | 5,10-Methylenetetrahydrofolate + NADP+ ⇌ 5,10-Methenyltetrahydrofolate + NADPH | cytosol | 1.5.1.5 | B370_RS0122280 and B370_RS0122280 | -
METFR: methylenetetrahydrofolate reductase NADPH2 | 5-Methyltetrahydrofolate + NADP+ ⇌ 2 H+ + 5,10-Methylenetetrahydrofolate + NADPH | cytosol | 1.5.1.20 | B370_RS0129925 | -
r0120: GTP 7, 8-8, 9-Dihydrolase | GTP + H2O → Formamidopyrimidine nucleoside triphosphate | cytosol | 3.5.4.16 | B370_RS0133110 | -
r0775: Formamidopyrimidine Nucleoside Triphosphate 7, 8-8, 9-Dihydrolase | Formamidopyrimidine nucleoside triphosphate + H2O → 2,5-Diaminopyrimidine nucleoside triphosphate + Formate + H+ | cytosol | 3.5.4.16 | B370_RS0133110 | -
r0777: GTP 7, 8-8, 9-Dihydrolase | 2,5-Diaminopyrimidine nucleoside triphosphate → 2,5-Diamino-6-(5-triphosphoryl-3,4-trihydroxy-2-oxopentyl)- amino-4-oxopyrimidine | cytosol | 3.5.4.16 | B370_RS0133110 | -
r0708: 2-Amino-4-Hydroxy-6- (Erythro-1, 2, 3-Trihydroxypropyl) Dihydropteridine Triphosphate 7, 8-8, 9-Dihydrolase | 7,8-dihydroneopterin 3-triphosphate(4-) + H2O → 2,5-Diamino-6-(5-triphosphoryl-3,4-trihydroxy-2-oxopentyl)- amino-4-oxopyrimidine | cytosol | 3.5.4.16 | B370_RS0133110 | -

Genes: 1038862.3.7903_22.peg, B370_RS0137085, B370_RS0121245, B370_RS46170, 1038862.3.2693.peg, B370_RS0100515, 1038862.3.101_12.peg, 1038862.3.471_14.peg, 1038862.3.1734_11_19.peg, 1038862.3.3684_7.peg, B370_RS0138220, 1038862.3.3683.peg, B370_RS0117405, B370_RS0130530, B370_RS0112625, 1038862.3.3685.peg, B370_RS0129925, B370_RS0122280, B370_RS0133110